One subsystem of bigg_iIT341-sbml3 (dengxiao01/model_contorl), a genome-scale metabolic model of Helicobacter pylori 26695: 55 reactions and 8 genes.
The model file names no subsystems; reactions are grouped by the subsystem or pathway that their identifiers have in BiGG, VMH, KEGG or MetaCyc, so a group may be only a fragment of its pathway.

reaction | equation | compartment | EC | gene rule | PMID
mnxr100238c2c3 | PMF [extracellular region] + D-glucose [extracellular region] -> PMF [cytoplasm] + D-glucose [cytoplasm] | several | - | gluP;HP_1174 | -
mnxr101277c2c3 | PMF [extracellular region] + (S)-lactate [extracellular region] <-> PMF [cytoplasm] + (S)-lactate [cytoplasm] | several | - | HP_0140 and HP_0141 | -
mnxr103385c2c3 | PMF [extracellular region] + pyruvate [extracellular region] <-> PMF [cytoplasm] + pyruvate [cytoplasm] | several | - | - | -
mnxr104622c2c3 | PMF [extracellular region] + succinate [extracellular region] <-> PMF [cytoplasm] + succinate [cytoplasm] | several | - | dcuA;HP_0724 | -
mnxr146138c2c3 | PMF [extracellular region] + L-proline [extracellular region] <-> PMF [cytoplasm] + L-proline [cytoplasm] | several | - | HP_0936 | -
mnxr95207c2c3 | PMF [extracellular region] + acetoacetate [extracellular region] <-> PMF [cytoplasm] + acetoacetate [cytoplasm] | several | - | - | -
mnxr97981c2c3 | PMF [extracellular region] + ethanol [extracellular region] <-> PMF [cytoplasm] + ethanol [cytoplasm] | several | - | - | -
mnxr101950c2c3 | NH4(+) [extracellular region] <-> NH4(+) [cytoplasm] | several | - | - | -
mnxr101973c2c3 | PMF [extracellular region] + beta-nicotinamide D-ribonucleotide [extracellular region] -> PMF [cytoplasm] + beta-nicotinamide D-ribonucleotide [cytoplasm] | several | - | HP_1290 | -
mnxr102090c2c3 | O2 [extracellular region] <-> O2 [cytoplasm] | several | - | - | -
mnxr102227c2c3 | PMF [extracellular region] + orotate [extracellular region] -> PMF [cytoplasm] + orotate [cytoplasm] | several | - | - | -
mnxr146728c2c3 | urea [extracellular region] <-> urea [cytoplasm] | several | - | ureI;HP_0071 | -
mnxr188163c2c3 | PMF [extracellular region] + guanosine [extracellular region] -> PMF [cytoplasm] + guanosine [cytoplasm] | several | - | - | -
mnxr188992c2c3 | PMF [extracellular region] + uridine [extracellular region] -> PMF [cytoplasm] + uridine [cytoplasm] | several | - | nupC;HP_1180 | -
mnxr191959c2c3 | guanine [extracellular region] <-> guanine [cytoplasm] | several | - | - | -
mnxr95212c2c3 | acetaldehyde [extracellular region] <-> acetaldehyde [cytoplasm] | several | - | - | -
mnxr95446c2c3 | PMF [extracellular region] + adenine [extracellular region] -> PMF [cytoplasm] + adenine [cytoplasm] | several | - | - | -
mnxr96810c2c3 | CO2 [extracellular region] <-> CO2 [cytoplasm] | several | - | - | -
mnxr97080c2c3 | PMF [extracellular region] + 2'-deoxyadenosine [extracellular region] -> PMF [cytoplasm] + 2'-deoxyadenosine [cytoplasm] | several | - | nupC;HP_1180 | -
mnxr97209c2c3 | PMF [extracellular region] + 2'-deoxycytidine [extracellular region] -> PMF [cytoplasm] + 2'-deoxycytidine [cytoplasm] | several | - | nupC;HP_1180 | -
mnxr97820c2c3 | PMF [extracellular region] + 2'-deoxyuridine [extracellular region] -> PMF [cytoplasm] + 2'-deoxyuridine [cytoplasm] | several | - | nupC;HP_1180 | -
mnxr98641c2c3 | H2O [extracellular region] <-> H2O [cytoplasm] | several | - | - | -
mnxr99620c2c3 | formate [extracellular region] <-> formate [cytoplasm] | several | - | - | -
Boundary reactions, extracellular region, leaves the system: L-glutamine; L-ornithine; L-phenylalanine; pyruvate; uracil; L-proline; urea; guanosine; L-lysine; uridine; adenosine; cytidine; alpha-D-galactose; guanine; D-glucose; acetaldehyde; adenine; CO2; L-cysteine; 2'-deoxyadenosine; 2'-deoxycytidine; 2'-deoxyuridine; ethanol; H2O; formate.
Boundary reactions, extracellular region, both ways: L-isoleucine; NH4(+); heme b; D-alanine; L-alanine; Fe(2+).
Boundary reactions, extracellular region, enters the system: O2.

Genes: gluP;HP_1174, HP_0140, HP_0141, HP_1290, dcuA;HP_0724, HP_0936, ureI;HP_0071, nupC;HP_1180

Subsystem: Transport, extracellular